Lactobacillus crispatus strain VMC1 (Tjmoutinho/Lactobacillus): genome-scale metabolic model of Lactobacillus crispatus
File 47770.34.xml in the GitHub repository Tjmoutinho/Lactobacillus.

The model has 929 reactions, 1020 metabolites and 441 genes. Metabolites by compartment: cytosol 927, extracellular 93.
The model file names no subsystems; reactions are grouped by the subsystem or pathway that their identifiers have in BiGG, VMH, KEGG or MetaCyc, so a group may be only a fragment of its pathway.

Subsystems (reactions, genes):
- Reactions with no subsystem: 266, 191
- Transport: 97, 75
- Exchange and demand reactions: 94, 0
- Purine metabolism: 36, 29
- Pyrimidine metabolism: 36, 37
- Porphyrin and chlorophyll metabolism: 24, 1
- Fatty acid biosynthesis: 18, 5
- Glycolysis / Gluconeogenesis: 17, 21
- Pentose phosphate pathway: 15, 16
- Amino sugar and nucleotide sugar metabolism: 14, 14
- Glycine, serine and threonine metabolism: 14, 13
- Pantothenate and CoA biosynthesis: 9, 6
- Arginine and proline metabolism: 9, 8
- Terpenoid backbone biosynthesis: 9, 7
- Starch and sucrose metabolism: 8, 8
- Alanine, aspartate and glutamate metabolism: 8, 7
- Galactose metabolism: 8, 10
- Pentose and glucuronate interconversions: 8, 14
- Glycerophospholipid metabolism: 8, 8
- Pyruvate metabolism: 8, 8
- One carbon pool by folate: 8, 5
- Nicotinate and nicotinamide metabolism: 8, 7
- Peptidoglycan biosynthesis: 7, 4
- Lysine biosynthesis: 7, 4
- Naphthalene degradation: 7, 4
- Ubiquinone and other terpenoid-quinone biosynthesis: 7, 1
- Propanoate metabolism: 6, 10
- Primary bile acid biosynthesis: 6, 2
- Vitamin B6 metabolism: 6, 4
- Fatty acid elongation: 6, 1
- Fructose and mannose metabolism: 6, 10
- Anthocyanin biosynthesis: 6, 1
- Riboflavin metabolism: 6, 6
- Thiamine metabolism: 6, 5
- Tryptophan metabolism: 5, 2
- Cysteine and methionine metabolism: 5, 6
- Glyoxylate and dicarboxylate metabolism: 5, 5
- Atrazine degradation: 4, 3
- Geraniol degradation: 4, 2
- Steroid biosynthesis: 4, 1
- Retinol metabolism: 4, 4
- Histidine metabolism: 4, 4
- Tyrosine metabolism: 4, 5
- Sphingolipid metabolism: 3, 2
- Chloroalkane and chloroalkene degradation: 3, 4
- Drug metabolism - cytochrome P450: 3, 3
- Glutathione metabolism: 3, 3
- Valine, leucine and isoleucine degradation: 3, 1
- D-Glutamine and D-glutamate metabolism: 3, 3
- Limonene and pinene degradation: 2, 1
- Methane metabolism: 2, 4
- Taurine and hypotaurine metabolism: 2, 5
- Phenylalanine metabolism: 2, 3
- Fatty Acid Degradation: 2, 4
- Carbon fixation in photosynthetic organisms: 2, 5
- Ether lipid metabolism: 2, 1
- Ascorbate and aldarate metabolism: 2, 2
- Polycyclic aromatic hydrocarbon degradation: 2, 1
- D-Alanine metabolism: 2, 2
- Carotenoid biosynthesis: 2, 2
- Glycerolipid metabolism: 2, 4
- Glycosphingolipid biosynthesis - ganglio series: 2, 2
- Benzoate degradation: 2, 2
- Folate biosynthesis: 2, 1
- superpathway of chorismate metabolism: 2, 0
- S-adenosyl-L-methionine cycle I: 1, 1
- (aminomethyl)phosphonate degradation: 1, 1
- beta-Alanine metabolism: 1, 2
- Phosphonate and phosphinate metabolism: 1, 1
- pyruvate fermentation to opines: 1, 1
- L-proline biosynthesis II (from arginine): 1, 1
- poly(ribitol phosphate) wall teichoic acid biosynthesis I (B. subtilis): 1, 1
- fructan biosynthesis: 1, 1
- glycerol degradation I: 1, 1
- citrate lyase activation: 1, 1
- Clavulanic acid biosynthesis: 1, 1
- Synthesis and degradation of ketone bodies: 1, 1
- succinoglycan biosynthesis: 1, 1
- Lysine degradation: 1, 0
- Flavone and flavonol biosynthesis: 1, 1
- Butanoate metabolism: 1, 1
- Streptomycin biosynthesis: 1, 2
- rubber biosynthesis: 1, 1
- Nitrogen metabolism: 1, 1
- sophoraflavanone G biosynthesis: 1, 1
- heterolactic fermentation: 1, 1
- ATP biosynthesis: 1, 5
- Citrate cycle (TCA cycle): 1, 1
- Lipopolysaccharide biosynthesis: 1, 1
- superpathway of methylglyoxal degradation: 1, 1
- aerobic respiration I (cytochrome c): 1, 1
- dibenzothiophene desulfurization: 1, 1
- lactose degradation II: 1, 1
- Cyanoamino acid metabolism: 1, 1
- Metabolism of xenobiotics by cytochrome P450: 1, 3
- L-methionine salvage from L-homocysteine: 1, 1
- vicianin bioactivation: 1, 1
- L-lysine biosynthesis V: 1, 1
- Drug metabolism - other enzymes: 1, 1
- C5-Branched dibasic acid metabolism: 1, 1
- sedoheptulose bisphosphate bypass: 1, 3
- pentose phosphate pathway (oxidative branch) I: 1, 1
- superpathway of pentose and pentitol degradation: 1, 2
- L-isoleucine degradation I: 1, 0
- enterobacterial common antigen biosynthesis: 1, 0
- superpathway of ergosterol biosynthesis I: 1, 0
- L-leucine degradation I: 1, 0

Biomass reaction GramPositiveBiomass auto biomass: 41.2914 ATP + 0.00793966 NAD + 0.00793966 NADP + 0.00793966 CoA + 0.00793966 FAD + 0.00793966 Pyridoxal phosphate + 0.00793966 S-Adenosyl-L-methionine + 0.261005 L-Glutamate + 0.00793966 Heme + 0.00793966 Mn2+ + 0.409331 Glycine + 0.00793966 Zn2+ + 0.267561 L-Alanine + 0.0424026 GTP + 0.323695 L-Lysine + 0.148326 L-Aspartate + 0.00793966 GSH + 0.00793966 Sulfate + 0.193398 L-Arginine + 0.0261242 CTP + 0.261005 L-Glutamine + 0.216753 L-Serine + 0.00793966 TPP + 0.00793966 Cu2+ + 0.113498 L-Methionine + 0.0282247 UTP + 0.00793966 Ca2+ + 0.0544956 L-Tryptophan + 0.176189 L-Phenylalanine + 41.257 H+ + 0.11104 L-Tyrosine + 0.056954 L-Cysteine + 0.00793966 Tetrahydrofolate + 0.00793966 Cl- + 0.34746 L-Leucine + 0.0169917 dATP + 0.00793966 Putrescine + 0.0819482 L-Histidine + 0.161028 L-Proline + 0.148326 L-Asparagine + 0.00793966 Co2+ + 0.307716 L-Valine + 0.186842 L-Threonine + 0.00793966 Calomide + 0.00793966 10-Formyltetrahydrofolate + 0.00793966 K+ + 0.00793966 Riboflavin + 0.00988538 dGTP + 0.00793966 Mg + 0.00793966 Spermidine + 0.270429 L-Isoleucine + 0.00793966 5-Methyltetrahydrofolate + 0.00988538 dCTP + 0.0169917 TTP + 0.00793966 Siroheme + 0.00180606 Bactoprenyl diphosphate + 0.00793966 Fe2+ + 0.00793966 fe3 + 0.00180606 tcam + 0.00793966 ACP + 0.00793966 2-Demethylmenaquinone 8 + 0.00793966 Menaquinone 8 + 0.00858713 phosphatidylethanolamine dioctadecanoyl + 0.00858713 Phosphatidylglycerol dioctadecanoyl + 0.00793966 Ubiquinone-8 + 0.00180606 Peptidoglycan polymer (n subunits) + 0.00180606 glycerol teichoic acid (n=45), linked, unsubstituted + 0.00180606 glycerol teichoic acid (n=45), linked, D-ala substituted + 0.00180606 glycerol teichoic acid (n=45), linked, glucose substituted + 0.00858713 Diisoheptadecanoylphosphatidylethanolamine + 0.00858713 Dianteisoheptadecanoylphosphatidylethanolamine + 0.00858713 Diisoheptadecanoylphosphatidylglycerol + 0.00858713 Dianteisoheptadecanoylphosphatidylglycerol + 0.00180606 Stearoyllipoteichoic acid (n=24), linked, unsubstituted + 0.00180606 Isoheptadecanoyllipoteichoic acid (n=24), linked, unsubstituted + 0.00180606 Anteisoheptadecanoyllipoteichoic acid (n=24), linked, unsubstituted + 0.00180606 Stearoyllipoteichoic acid (n=24), linked, glucose substituted + 0.00180606 Isoheptadecanoyllipoteichoic acid (n=24), linked, glucose substituted + 0.00180606 Anteisoheptadecanoyllipoteichoic acid (n=24), linked, glucose substituted + 0.00180606 Stearoyllipoteichoic acid (n=24), linked, N-acetyl-D-glucosamine + 0.00180606 Isoheptadecanoyllipoteichoic acid (n=24), linked, N-acetyl-D-glucosamine + 0.00180606 Anteisoheptadecanoyllipoteichoic acid (n=24), linked, N-acetyl-D-glucosamine + 0.00180606 Stearoyllipoteichoic acid (n=24), linked, D-alanine substituted + 0.00180606 Isoheptadecanoyllipoteichoic acid (n=24), linked, D-alanine substituted + 0.00180606 Anteisoheptadecanoyllipoteichoic acid (n=24), linked, D-alanine substituted + 0.00858713 Stearoylcardiolipin (B. subtilis) + 0.00858713 Isoheptadecanoylcardiolipin (B. subtilis) + 0.00858713 Anteisoheptadecanoylcardiolipin (B. subtilis) + Protein biosynthesis + DNA replication + RNA transcription => 45.354 H2O + 41.257 ADP + 41.2491 Phosphate + 0.1849 PPi + 0.00793966 Dimethylbenzimidazole + 0.00793966 Cobinamide + Biomass + 0.00793966 apo-ACP + 0.00722423 Peptidoglycan polymer (n-1 subunits)